Nitrogen metabolism in Saccharomyces cerevisiae S288C
Subsystem of Model Exported from COBRA Toolbox (hongzhonglu/yeast_GEM_multi_omics_analysis), a genome-scale metabolic model of Saccharomyces cerevisiae S288C. It holds 5 reactions and 1 gene.

reaction | equation | compartment | EC | gene rule | PMID
r_1664: bicarbonate formation | CO2 + H2O <=> bicarbonate + H+ | cytoplasm | - | - | -
r_1665: bicarbonate formation | CO2 + H2O <=> bicarbonate + H+ | cytoplasm | - | - | -
r_1668: bicarbonate formation | CO2 + H2O <=> bicarbonate + H+ | cytoplasm | - | - | -
r_4254: nitric oxide, NADH2:oxygen oxidoreductase | NADH + 2 oxygen + 2 nitric oxide => H+ + NAD + 2 nitrate | cytoplasm | - | YHB1 [YGR234W] | -
r_4255: nitric oxide, NADPH2:oxygen oxidoreductase | NADPH + 2 oxygen + 2 nitric oxide => H+ + NADP(+) + 2 nitrate | cytoplasm | - | YHB1 [YGR234W] | -